One subsystem of 76123.5 (emmamglass/PATHGENN), a genome-scale metabolic model of Hoylesella enoeca: 9 reactions and 4 genes.
The model file names no subsystems; reactions are grouped by the subsystem or pathway that their identifiers have in BiGG, VMH, KEGG or MetaCyc, so a group may be only a fragment of its pathway.
Gene identifiers with a prefix, such as ddf:DEFDS_1228, appear to be sequence matches in KEGG and can belong to other species.

1. Propionyl-Coa Carboxylase, EC 6.4.1.3
   H2CO3 + ATP + Propionyl-CoA => D-methylmalonyl-CoA + ADP + Phosphate + H+  (cytosol)
   Genes: ddf:DEFDS_1228

2. Valine Transaminase, EC 2.6.1.42, 2.6.1.6
   L-Valine + 2-Oxoglutarate <=> 3-Methyl-2-oxobutanoate + L-Glutamate  (cytosol)
   Genes: peo:AS203_03940

3. Isoleucine Transaminase, EC 2.6.1.42
   L-Isoleucine + 2-Oxoglutarate <=> 3MOP + L-Glutamate  (cytosol)
   Genes: peo:AS203_03940

4. BRANCHED-CHAINAMINOTRANSFERLEU-RXN, EC 2.6.1.42, 2.6.1.6, 2.6.1.67
   L-Leucine + 2-Oxoglutarate <=> 4MOP + L-Glutamate  (cytosol)
   Genes: peo:AS203_03940

5. 3-methyl-2-oxobutanoate dehydrogenase, 4-Methyl-2-oxopentanoate transforming, EC 1.2.4.4
   TPP + H+ + 4MOP <=> 3-Methyl-1-hydroxybutyl-TPP + CO2  (cytosol)
   Genes: stq:Spith_2022

6. 3-methyl-2-oxobutanoate dehydrogenase, 3-Methyl-2-oxopentanoate transforming, EC 1.2.4.4
   TPP + H+ + 3MOP <=> 2-Methyl-1-hydroxybutyl-TPP + CO2  (cytosol)
   Genes: stq:Spith_2022

7. 3-methyl-2-oxobutanoate dehydrogenase, EC 1.2.4.4
   TPP + H+ + 3-Methyl-2-oxobutanoate <=> CO2 + 2-Methyl-1-hydroxypropyl-TPP  (cytosol)
   Genes: stq:Spith_2022

8. 3-methyl-2-oxobutanoate dehydrogenase, 2-Methyl-1-hydroxypropyl-ThPP transforming, EC 1.2.4.4
   2-Methyl-1-hydroxypropyl-TPP + Lipoamide <=> TPP + S-(2-Methylpropionyl)-dihydrolipoamide  (cytosol)
   Genes: stq:Spith_2022

9. Isovaleryl-Coa Dehydrogenase, EC 1.3.8.4, 1.3.99.10, 1.3.99.3
   Isovaleryl-CoA + FAD <=> Dimethylacryloyl-CoA + FADH2  (cytosol)
   Genes: lbi:LEPBI_I1259

Genes: ddf:DEFDS_1228, peo:AS203_03940, lbi:LEPBI_I1259, stq:Spith_2022

Subsystem: Valine, leucine and isoleucine degradation